One subsystem of AGORA2 Agrobacterium tumefaciens str Cherry 2E 2 2, a genome-scale metabolic model of Agrobacterium tumefaciens str Cherry 2E 2 2, version 2.01: 15 reactions and 14 genes.

1. 2,5-dioxopentanoate:NADP+ 5-oxidoreductase, EC 1.2.1.3, 1.2.1.26
   2,5-Dioxopentanoate + H2O + NADP+ <=> 2-Oxoglutarate + 2 H+ + NADPH  (cytosol)
   Genes: H009_RS02270 or H009_RS15360

2. altronate hydrolase, EC 4.2.1.7
   D-Altronate => 2-Dehydro-3-deoxy-D-gluconate + H2O  (cytosol)
   Genes: H009_RS04155

3. 2-dehydro-3-deoxygluconokinase, EC 2.7.1.178, 2.7.1.45
   2-Dehydro-3-deoxy-D-gluconate + ATP => 2-Dehydro-3-deoxy-D-gluconate 6-phosphate + ADP + H+  (cytosol)
   Genes: H009_RS22160

4. L-arabinose isomerase, EC 5.3.1.4
   L-arabinose <=> L-Ribulose  (cytosol)

5. Lyxose isomerase, EC 5.3.1.15
   L-Lyxose => L-xylulose  (cytosol)

6. Rhamnulokinase, EC 2.7.1.5
   ATP + L-xylulose <=> ADP + H+ + L-Xylulose 1-phosphate  (cytosol)

7. Rhamnulose-1-phosphate aldolase (xylulose-1-phosphate), EC 4.1.2.19
   L-Xylulose 1-phosphate => Dihydroxyacetone phosphate + glycolaldehyde  (cytosol)

8. Mannonate oxidoreductase, EC 1.1.1.57
   D-Mannonate + NAD+ <=> D-Fructuronate + H+ + NADH  (cytosol)
   Genes: H009_RS14975

9. D-mannonate hydrolyase, EC 4.2.1.8
   D-Mannonate => 2-Dehydro-3-deoxy-D-gluconate + H2O  (cytosol)
   Genes: H009_RS11520 or H009_RS02260

10. L-ribulose-5-phosphate 3-epimerase, EC 5.1.3.22, 5.-.-.-
   L-Ribulose 5-phosphate <=> L-Xylulose 5-phosphate  (cytosol)
   Genes: 1281779.3.1069_38.peg

11. L-ribulose-phosphate 4-epimerase, EC 5.1.3.4
   L-Ribulose 5-phosphate <=> D-xylulose 5-phosphate(2-)  (cytosol)

12. ribitol dehydrogenase, EC 1.1.1.56
   NAD+ + D-ribitol <=> H+ + NADH + D-ribulose  (cytosol)
   Genes: H009_RS12585 or H009_RS17515 or H009_RS21330

13. tagaturonate reductase, EC 1.1.1.58
   D-Altronate + NAD+ <=> H+ + NADH + D-Tagaturonate  (cytosol)
   Genes: H009_RS04195

14. xylose isomerase, EC 5.3.1.5
   aldehydo-D-xylose <=> D-xylulose  (cytosol)
   Genes: H009_RS17045

15. D-Xylonate hydro-lyase, EC 4.2.1.82
   D-Xylonate => 2-Dehydro-3-deoxy-D-xylonate + H2O  (cytosol)
   Genes: H009_RS04580

Subsystem: Pentose and glucuronate interconversions